One subsystem of Path2Models BMID000000141174, a genome-scale metabolic model of Neorickettsia sennetsu (strain Miyayama): 9 reactions and 6 genes.
The model assigns no subsystems; reactions are grouped by the KEGG pathway of their KEGG reaction, so a group may be only a fragment of its pathway. Arrows are two-way because the pipeline did not curate directions.

1. ATP:FMN adenylyltransferase, EC 2.7.7.2
   H(+) + ATP + flavin mononucleotide ⇌ diphosphate(3-) + FAD  (intracellular)
   Genes: NSE_0040

2. GTP 7,8-8,9-dihydrolase (diphosphate-forming), EC 3.5.4.25
   3 H2O + GTP ⇌ 2 H(+) + diphosphate(3-) + formate + 2,5-diamino-4-hydroxy-6-(5-phosphonatoribosylamino)pyrimidine(3-)  (intracellular)
   Genes: NSE_0649 or NSE_0745

3. 2,5-Diamino-6-hydroxy-4-(5-phosphoribosylamino)-pyrimidine 2-aminohydrolase, EC 3.5.4.26
   H(+) + H2O + 2,5-diamino-4-hydroxy-6-(5-phosphonatoribosylamino)pyrimidine(3-) ⇌ NH4(+) + 5-amino-6-(5-phospho-D-ribosylamino)uracil  (intracellular)
   Genes: NSE_0499

4. 5-amino-6-(5-phosphoribitylamino)uracil:NADP+ 1'-oxidoreductase, EC 1.1.1.193
   H(+) + 5-amino-6-(5-phospho-D-ribosylamino)uracil + NADPH ⇌ 5-amino-6-(5-phospho-D-ribitylamino)uracil + NADP(+)  (intracellular)
   Genes: NSE_0499

5. D-ribulose 5-phosphate formate-lyase (L-3,4-dihydroxybutan-2-one 4-phosphate-forming), EC 4.1.99.12
   H(+) + 1-deoxy-L-glycero-tetrulose 4-phosphate + formate ⇌ D-ribulose 5-phosphate(2-)  (intracellular)
   Genes: NSE_0649

6. ATP:riboflavin 5'-phosphotransferase, EC 2.7.1.26
   H(+) + flavin mononucleotide + ADP ⇌ riboflavin + ATP  (intracellular)
   Genes: NSE_0040

7. 6,7-Dimethyl-8-(1-D-ribityl)lumazine:6,7-dimethyl-8-(1-D-ribityl)lumazine 2,3-butanediyltransferase, EC 2.5.1.9
   H(+) + riboflavin + 5-amino-6-(D-ribitylamino)uracil ⇌ H(+) + 2 6,7-dimethyl-8-(1-D-ribityl)lumazine  (intracellular)
   Genes: NSE_0853

8. 5-amino-6-(D-ribitylamino)uracil butanedionetransferase, EC 2.5.1.78, 2.5.1.9
   H(+) + 6,7-dimethyl-8-(1-D-ribityl)lumazine + 2 H2O + phosphate ⇌ H(+) + 1-deoxy-L-glycero-tetrulose 4-phosphate + 5-amino-6-(D-ribitylamino)uracil  (intracellular)
   Genes: NSE_0401

9. CTP:riboflavin 5'-phosphotransferase, EC 2.7.1.161
   H(+) + CDP + flavin mononucleotide ⇌ riboflavin + CTP(3-)  (intracellular)
   Genes: NSE_0040

Genes: NSE_0649, NSE_0040, NSE_0745, NSE_0499, NSE_0401, NSE_0853

Subsystem: Riboflavin metabolism